One subsystem of R_torques (behzadk/ParaGEM), a genome-scale metabolic model of an organism or community that the file does not name: 8 reactions and 10 genes.
The model file names no subsystems; reactions are grouped by the subsystem or pathway that their identifiers have in BiGG, VMH, KEGG or MetaCyc, so a group may be only a fragment of its pathway.

- Cys-Gly + H2O → L-Cysteine + Glycine in the cytosol. Alanyl aminopeptidase (cys-gly) (EC 3.4.13.18), encoded by EDK24919_1 or EDK25362_1.
- L-Cysteine → L-Alanine + Sulfur in the cytosol. Cysteine desulfurase, encoded by EDK24316_1.
- ATP + GTP + H2O + Sulfate → Adenosine 5'-phosphosulfate + GDP + Phosphate + Diphosphate in the cytosol. Sulfate adenyltransferase (EC 2.7.7.4), encoded by EDK23374_1.
- Adenosine 5'-phosphosulfate + ATP → ADP + H+ + 3'-Phosphoadenylyl sulfate in the cytosol. Adenylyl-sulfate kinase (EC 2.7.1.25), encoded by EDK24233_1.
- 3'-Phosphoadenylyl sulfate + Reduced thioredoxin → 2 H+ + Adenosine 3',5'-bisphosphate + Sulfite + Oxidized thioredoxin in the cytosol. Phosphoadenylyl-sulfate reductase (thioredoxin) (EC 1.8.4.8), encoded by EDK25154_1.
- H2O + Adenosine 3',5'-bisphosphate → AMP + Phosphate in the cytosol. 3',5'-bisphosphate nucleotidase (EC 3.1.3.7), no gene assigned.
- Acetyl-CoA + L-Serine ⇌ O-Acetyl-L-serine + Coenzyme A in the cytosol. Serine O-acetyltransferase (EC 2.3.1.30), encoded by EDK25756_1 or EDK25757_1.
- O-Acetyl-L-serine + Hydrogen sulfide → Acetate + L-Cysteine + H+ in the cytosol. Cysteine synthase (EC 2.5.1.65), encoded by EDK25672_1 or EDK25674_1.

Subsystem: Cysteine Metabolism